Cardiolipin Biosynthesis CL(14:1(9Z)/14:1(11Z)/18:0/26:1(11Z)) (SMP0009618, PW010476)

Organism: Saccharomyces cerevisiae
Category: Metabolite Pathway / Metabolic

Summary:
The biosynthesis of cardiolipin (CL) begins in the endoplasmic reticulum. Glycerone phosphate interacts with an NADPH resulting in the release of NADP and glycerol 3-phosphate. Glycerol 3-phosphate reacts with glycerol-3-phosphate O-acyltransferase resulting in the release of 1-acyl-sn-glycerol 3-phosphate (lysophosphatidic acid or LysoPA). The resulting compound reacts with an acyl-CoA via lysophosphatidate acyltransferase, resulting in the release of a phosphatidic acid (PA or 1,2-diacyl-sn-glycerol 3-phosphate). Phosphatidic acid is transported to the mitochondrial outer membrane. Once in, it gets transported into the mitochondrial inner membrane. The phosphatidic acid reacts with cytidine triphosphate through a phosphatidate cytidyltransferase resulting in the release of a CDP-diacylglycerol (CDP-DG). The resulting compound reacts with a glycerol 3-phosphate through a CDP-diacylglycerol-glycerol-3-phosphate 3-phosphatidyltransferase resulting in the release of cytidine monophosphate and phosphatidylglycerophosphate (PGP). PGP reacts with phosphatidylglycerophosphatase GEP4 resulting in the release of phosphatidylglycerol (PG). PG reacts with a CDP-DG through a cardiolipin synthase resulting in the release of CL and cytidine monophosphate. Cardiolipin remodelling begins with the removal of an acyl chain to form 1-monolysocardiolipin (1-MLCL) via the lipase Cld1p. This is followed by the enzyme Taz1p transferring an acyl chain from a phospholipid (e.g. phosphatidylcholine) to reform cardiolipin.

Reactions:
1. Hydrogen Ion + Glycerone phosphate + NADPH => NADP + Glycerol 3-phosphate
2. (2E)-Hexadecenoyl-CoA + Glycerol 3-phosphate => Coenzyme A + 1-palmitoylglycerol 3-phosphate; catalyst: Glycerol-3-phosphate O-acyltransferase (GPT2, SCT1)
3. Palmityl-CoA + 1-palmitoylglycerol 3-phosphate => Coenzyme A + PA(14:1(9Z)/14:1(11Z)); catalyst: oleoyl-CoA: lysophosphatidate acyltransferase (LOA1, ALE1, TGL4, SLC1, TGL5)
4. Transport: PA(14:1(9Z)/14:1(11Z)) [Endoplasmic Reticulum] => PA(14:1(9Z)/14:1(11Z)) [Mitochondrial Outer Membrane]; transporter: ERMES COMPLEX (MMM1, MDM12, MDM10, MDM34)
5. Transport: PA(14:1(9Z)/14:1(11Z)) [Mitochondrial Outer Membrane] => PA(14:1(9Z)/14:1(11Z)) [Inner Membrane]; transporter: Ups1/Mdm35p heterodimer (UPS1, MDM35)
6. Cytidine triphosphate + Hydrogen Ion + PA(14:1(9Z)/14:1(11Z)) => CDP-DG(14:1(9Z)/14:1(11Z)) + Pyrophosphate; catalyst: Phosphatidate cytidylyltransferase (CDS1, TAM41); EC 2.7.7.41
7. CDP-DG(14:1(9Z)/14:1(11Z)) + Glycerol 3-phosphate => Cytidine monophosphate + PGP(16:0/16:0) + Hydrogen Ion; catalyst: CDP-diacylglycerol--glycerol-3-phosphate 3-phosphatidyltransferase (PGS1); EC 2.7.8.5
8. Water + PGP(16:0/16:0) => PG(16:0/16:0) + Phosphate; catalyst: Phosphatidylglycerophosphatase GEP4, mitochondrial (GEP4); EC 3.1.3.27
9. PG(16:0/16:0) + CDP-DG(18:0/26:1(11Z)) => Cytidine monophosphate + Hydrogen Ion + CL(14:1(9Z)/14:1(11Z)/18:0/26:1(11Z)); catalyst: Cardiolipin synthase (CMP-forming) (CRD1); EC 2.7.8.41
10. CL(14:1(9Z)/14:1(11Z)/18:0/26:1(11Z)) => CL(14:1(9Z)/14:1(11Z)/18:0/26:1(11Z)) (the change is not specified)
11. CL(14:1(9Z)/14:1(11Z)/18:0/26:1(11Z)) => 1-MLCL(0:0/16:0/16:0/16:0); catalyst: lipase Cldp1 (CENPK1137D_3078)
12. 1-MLCL(0:0/16:0/16:0/16:0) => 2-MLCL(16:0/16:0/16:0/0:0)
13. 2-MLCL(16:0/16:0/16:0/0:0) => 2-MLCL(16:0/16:0/16:0/0:0) (the change is not specified)
14. 2-MLCL(16:0/16:0/16:0/0:0) => CL(14:1(9Z)/14:1(11Z)/18:0/26:1(11Z)); catalyst: transacylase Taz1p (CENPK1137D_1833)

Proteins:
Glycerol-3-phosphate O-acyltransferase 2 (GPT2, P36148); Glycerol-3-phosphate O-acyltransferase 1 (SCT1, P32784); acyl-CoA:lyso-phospholipid acyltransferase (ALE1, Q08548); Probable 1-acyl-sn-glycerol-3-phosphate acyltransferase (SLC1, P33333); Lipase 4 (TGL4, P36165); Lysophosphatidic acid:oleoyl-CoA acyltransferase 1 (LOA1, Q06508); Lipase 5 (TGL5, Q12043); CDP-diacylglycerol--glycerol-3-phosphate 3-phosphatidyltransferase (PGS1, P25578); Phosphatidate cytidylyltransferase, mitochondrial (TAM41, P53230); Phosphatidylglycerophosphatase GEP4, mitochondrial (GEP4, P38812); Protein UPS1, mitochondrial (UPS1, Q05776); Mitochondrial distribution and morphology protein 34 (MDM34, P53083); Phosphatidate cytidylyltransferase (CDS1, P38221); Mitochondrial distribution and morphology protein 35 (MDM35, O60200); Maintenance of mitochondrial morphology protein 1 (MMM1, P41800); Mitochondrial distribution and morphology protein 10 (MDM10, P18409); Mitochondrial distribution and morphology protein 12 (MDM12, Q92328); Cardiolipin synthase (CMP-forming) (CRD1, Q07560); lipase Cldp1 (CENPK1137D_3078, N1P9W4); transacylase Taz1p (CENPK1137D_1833, N1NWI7)

Metabolites:
(2E)-Hexadecenoyl-CoA; 1-MLCL(0:0/16:0/16:0/16:0); 1-palmitoylglycerol 3-phosphate; 2-MLCL(16:0/16:0/16:0/0:0); CDP-DG(14:1(9Z)/14:1(11Z)); CDP-DG(18:0/26:1(11Z)); CL(14:1(9Z)/14:1(11Z)/18:0/26:1(11Z)); Coenzyme A; Cytidine monophosphate; Cytidine triphosphate; Glycerol 3-phosphate; Glycerone phosphate; Hydrogen Ion; NADP; NADPH; PA(14:1(9Z)/14:1(11Z)); PG(16:0/16:0); PGP(16:0/16:0); Palmityl-CoA; Phosphate; Pyrophosphate; Water

References:
PMID 8196651, PMID 7961476, PMID 15210723, PMID 7476212, PMID 8789261, PMID 9169874, PMID 11544256, PMID 8196765, PMID 24374639, PMID 7608137, PMID 1332308, PMID 8972579, PMID 8203164